N-acetyl-D-galactosamine degradation in an organism or community that the file does not name
Subsystem of BF (cumbof/muODE), a genome-scale metabolic model of an organism or community that the file does not name. It holds 3 reactions and 4 genes.

reaction | equation | compartment | EC | gene rule | PMID
N-Acetyl-D-glucosamine-6-phosphate amidohydrolase | H2O + N-Acetyl-D-glucosamine 6-phosphate => Acetate + D-Glucosamine phosphate | cytosol | 3.5.1.25 | CR626927_1_2687 or CR626927_1_2883 | -
N-Acetyl-D-galactosamine 6-phosphate amidohydrolase | H2O + N-Acetyl-D-galactosamine 6-phosphate <=> Acetate + D-Galactosamine 6-phosphate | cytosol | 3.5.1.25 | CR626927_1_2687 or CR626927_1_2883 | -
ATP:D-tagatose-6-phosphate 1-phosphotransferase | ATP + D-Tagatose 6-phosphate => H+ + ADP + D-Tagatose 1,6-biphosphate | cytosol | 2.7.1.11 | CR626927_1_165 or CR626927_1_3477 | -

Genes: CR626927_1_2687, CR626927_1_2883, CR626927_1_165, CR626927_1_3477